One subsystem of GCF_017165195.1 (allons42/eBiota), a genome-scale metabolic model of an organism or community that the file does not name: 3 reactions and 3 genes.
The model file names no subsystems; reactions are grouped by the subsystem or pathway that their identifiers have in BiGG, VMH, KEGG or MetaCyc, so a group may be only a fragment of its pathway.

- Coenzyme A + H2O → 2 H+ + Pantetheine 4'-phosphate + Adenosine 3',5'-bisphosphate in the cytosol. Acyl Carrier Protein Synthase (EC 3.6.1.-), encoded by WP_059843927.1.
- 2-C-methyl-D-erythritol 2,4-cyclodiphosphate + H+ + Ferredoxin (reduced form 4:2) → 1-hydroxy-2-methyl-2-(E)-butenyl 4-diphosphate + H2O + Ferredoxin (oxidized form 4:2) in the cytosol. 2C-methyl-D-erythritol 2,4 cyclodiphosphate dehydratase, encoded by WP_006399905.1.
- D-4'-Phosphopantothenate + CTP + L-Cysteine → N-((R)-4-Phosphopantothenoyl)-L-cysteine + CDP + H+ + Phosphate in the cytosol. Phosphopantothenate-cysteine ligase (EC 6.3.2.5), encoded by WP_006405884.1.

Genes: WP_059843927.1, WP_006399905.1, WP_006405884.1

Subsystem: Vitamins and Cofactor Biosynthesis